AGORA2 Rhizobium leguminosarum bv viciae WSM1481: Fructose and mannose metabolism
Organism: Rhizobium leguminosarum bv viciae WSM1481
19 reactions and 19 genes.

1. Erythritol kinase
   ATP + Erythritol → ADP + D-Erythritol 1-phosphate + proton  (cytosol)

2. D-erythritol 1-phosphate dehydrogenase
   D-Erythritol 1-phosphate + Nicotinamide adenine dinucleotide phosphate ⇌ D-Erythrulose 1-phosphate + proton + Nicotinamide adenine dinucleotide phosphate - reduced  (cytosol)

3. D-erythrulose 1-phosphate 3-epimerase
   D-Erythrulose 1-phosphate ⇌ L-Erythrulose 1-phosphate  (cytosol)

4. L-erythrulose 1-phosphate isomerase
   L-Erythrulose 1-phosphate ⇌ D-Erythrulose 4-phosphate  (cytosol)

5. D-erythrulose 4-phosphate isomerase
   L-Erythrulose 1-phosphate ⇌ D-Erythrose 4-phosphate  (cytosol)

6. D-Fructose 1-Phosphate D-Glyceraldehyde-3-Phosphate-Lyase, EC 4.1.2.13
   D-Fructose 1-phosphate ⇌ Dihydroxyacetone phosphate + D-Glyceraldehyde  (cytosol)
   Genes: RLEG19_RS0128720

7. Rhamnulose-1-phosphate aldolase, EC 4.1.2.19
   L-Rhamnulose 1-phosphate ⇌ Dihydroxyacetone phosphate + (S)-lactaldehyde  (cytosol)
   Genes: RLEG19_RS0132280 and RLEG19_RS0132280

8. GDP-D-Mannose Dehydratase, EC 4.2.1.47
   GDP-alpha-D-mannose(2-) → GDP-4-dehydro-6-deoxy-alpha-D-mannose(2-) + Water  (cytosol)
   Genes: RLEG19_RS0118185 or RLEG19_RS0134670

9. GDP-L-Fucose Synthase, EC 1.1.1.271
   GDP-4-dehydro-6-deoxy-alpha-D-mannose(2-) + proton + Nicotinamide adenine dinucleotide phosphate - reduced → GDP-L-fucose(2-) + Nicotinamide adenine dinucleotide phosphate  (cytosol)
   Genes: RLEG19_RS0134675 or RLEG19_RS0118190

10. mannitol-1-phosphate 5-dehydrogenase, EC 1.1.1.17
   D-Mannitol 1-phosphate + Nicotinamide adenine dinucleotide ⇌ D-Fructose 6-phosphate + proton + Nicotinamide adenine dinucleotide - reduced  (cytosol)

11. D-Fructose-6-phosphate D-erythrose-4-phosphate-lyase, EC 4.1.2.22
   D-Fructose 6-phosphate + hydrogenphosphate → Acetyl phosphate + D-Erythrose 4-phosphate + Water  (cytosol)
   Genes: RLEG19_RS0109335

12. Mannose-6-Phosphate Isomerase, EC 5.3.1.8
   D-Mannose 6-phosphate ⇌ D-Fructose 6-phosphate  (cytosol)
   Genes: RLEG19_RS0134360 or RLEG19_RS0116985

13. Alpha-galactosidase (EC 3.2.1.22)
   Water + mannotriose (beta-1,4) ⇌ D-Galactose + Melibiose  (cytosol)
   Genes: RLEG19_RS0133260 or RLEG19_RS0129020 or RLEG19_RS0133290

14. D-mannitol dehydrogenase, EC 1.1.1.67, 1.1.1.11
   D-Mannitol + Nicotinamide adenine dinucleotide ⇌ D-Fructose + proton + Nicotinamide adenine dinucleotide - reduced  (cytosol)
   Genes: RLEG19_RS0110845

15. Hexokinase (D-Fructose:ATP), EC 2.7.1.1, 2.7.1.4
   ATP + D-Fructose → ADP + D-Fructose 6-phosphate + proton  (cytosol)

16. xylose isomerase, EC 5.3.1.5
   D-glucose ⇌ D-Fructose  (cytosol)
   Genes: RLEG19_RS0110625

17. Phosphomannomutase, EC 5.4.2.8
   D-Mannose 1-phosphate ⇌ D-Mannose 6-phosphate  (cytosol)
   Genes: RLEG19_RS0108075 or RLEG19_RS0108080

18. L-rhamnose isomerase, EC 5.3.1.14
   L-Rhamnose ⇌ L-Rhamnulose  (cytosol)
   Genes: RLEG19_RS0132270

19. D-Sorbitol Dehydrogenase (D-Fructose Producing), EC 1.1.1.14, 1.1.1.15
   Nicotinamide adenine dinucleotide + D-glucitol → D-Fructose + proton + Nicotinamide adenine dinucleotide - reduced  (cytosol)
   Genes: RLEG19_RS0116580 or RLEG19_RS0117275